One subsystem of Path2Models BMID000000141792, a genome-scale metabolic model of Rhodococcus equi (strain 103S): 7 reactions and 38 genes.
The model assigns no subsystems; reactions are grouped by the KEGG pathway of their KEGG reaction, so a group may be only a fragment of its pathway. Arrows are two-way because the pipeline did not curate directions.

- H2O + L-glutamine zwitterion ⇌ NH4(+) + L-glutamate in the intracellular. L-Glutamine amidohydrolase (EC 1.4.1.13, 1.4.7.1, 3.5.1.2, 3.5.1.38, 4.3.3.6, 6.3.5.4, 6.3.5.5), encoded by REQ_20460 or REQ_28480 or REQ_28630 or REQ_39480 or REQ_42780 or REQ_45740 or MetaCyc_GHKP_46_MONOMER or MetaCyc_GHKP_47_MONOMER or MetaCyc_GHKP_320_MONOMER or MetaCyc_GHKP_443_MONOMER or MetaCyc_GHKP_953_MONOMER or MetaCyc_GHKP_1276_MONOMER or MetaCyc_GHKP_1971_MONOMER or MetaCyc_GHKP_2093_MONOMER or MetaCyc_GHKP_2094_MONOMER or MetaCyc_GHKP_2447_MONOMER or MetaCyc_GHKP_2448_MONOMER or MetaCyc_GHKP_2727_MONOMER or MetaCyc_GHKP_3029_MONOMER or MetaCyc_GHKP_3478_MONOMER or MetaCyc_GHKP_3830_MONOMER.
- H2O + NAD(+) + L-glutamate ⇌ H(+) + NADH(2-) + NH4(+) + 2-oxoglutarate in the intracellular. L-glutamate:NAD+ oxidoreductase (deaminating) (EC 1.4.1.2, 1.4.1.3, 1.4.1.4), encoded by REQ_30320 or REQ_41910 or REQ_30510 or REQ_00440 or REQ_00450 or REQ_25330 or REQ_25340.
- H2O + NADP(+) + L-glutamate ⇌ H(+) + NH4(+) + 2-oxoglutarate + NADPH in the intracellular. L-Glutamate:NADP+ oxidoreductase (deaminating) (EC 1.4.1.13, 1.4.1.2, 1.4.1.3, 1.4.1.4), encoded by REQ_30510 or REQ_00440 or REQ_00450 or REQ_25330 or REQ_25340 or REQ_30320 or REQ_41910 or MetaCyc_GHKP_2927_MONOMER or MetaCyc_GHKP_2946_MONOMER or MetaCyc_GHKP_4055_MONOMER or MetaCyc_GHKP_46_MONOMER or MetaCyc_GHKP_47_MONOMER or MetaCyc_GHKP_2447_MONOMER or MetaCyc_GHKP_2448_MONOMER.
- NH4(+) + D-glutamate ⇌ D-glutamine + H2O in the intracellular. D-Glutamine amidohydrolase (EC 3.5.1.2, 3.5.1.35, 3.5.1.38), encoded by REQ_20460.
- L-glutamate ⇌ D-glutamate in the intracellular. glutamate racemase (EC 5.1.1.3), encoded by REQ_36350 or MetaCyc_GHKP_72_MONOMER or MetaCyc_GHKP_3516_MONOMER.
- H(+) + ADP + phosphate + UDP-N-acetylmuramoyl-L-alanyl-D-glutamate(4-) ⇌ UDP-N-acetylmuramoyl-L-alaninate(3-) + ATP + D-glutamate in the intracellular. UDP-N-acetylmuramoyl-L-alanine:D-glutamate ligase(ADP-forming) (EC 6.3.2.9), encoded by REQ_27810 or MetaCyc_GHKP_2678_MONOMER.
- H(+) + UDP-N-acetylmuramoyl-L-alaninate(3-) + ADP + phosphate ⇌ ATP + L-alanine zwitterion + UDP-N-acetyl-alpha-D-muramate in the intracellular. UDP-N-acetylmuramate:L-alanine ligase (ADP-forming) (EC 6.3.2.8), encoded by REQ_27780 or MetaCyc_GHKP_2675_MONOMER.

Subsystem: D-Glutamine and D-glutamate metabolism